One subsystem of . (ModelSEED/MicrobiomeNotebooks), a genome-scale metabolic model of Ruminococcus gauvreauii DSM 19829: 5 reactions and 5 genes.
The model file names no subsystems; reactions are grouped by the subsystem or pathway that their identifiers have in BiGG, VMH, KEGG or MetaCyc, so a group may be only a fragment of its pathway.

1. ammonium-hydroxide:NADP+ oxidoreductase, EC 1.6.6.-, 1.7.1.15, 1.7.1.4
   3 NADH + 5 H+ + Nitrite => 2 H2O + 3 NAD + NH3  (cytosol)
   Genes: DBGIOG_15365 and DBGIOG_15370

2. carbonate hydro-lyase (carbon-dioxide-forming), EC 4.2.1.1
   H+ + H2CO3 <=> H2O + CO2  (cytosol)
   Genes: DBGIOG_07240 or DBGIOG_07240 or DBGIOG_07245

3. ammonia:NAD+ oxidoreductase, EC 1.7.1.10, 1.7.99.1
   H2O + NAD + NH3 <=> NADH + 2 H+ + Hydroxylamine  (cytosol)
   Genes: DBGIOG_15850

4. Nitrite reductase (NAD(P)H), EC 1.7.1.4
   3 NADPH + 5 H+ + Nitrite => 2 H2O + 3 NADP + NH3  (cytosol)
   Genes: DBGIOG_15365 and DBGIOG_15370

5. carbamate hydro-lyase, EC 3.5.1.110, 4.2.1.104
   2 H+ + Carbamate => CO2 + NH3  (cytosol)

Genes: DBGIOG_15365, DBGIOG_15370, DBGIOG_07240, DBGIOG_07245, DBGIOG_15850

Subsystem: Nitrogen metabolism